One subsystem of filtered-Reactions.tbl (DriesClose/Validation-PaRMMoSaHN), a genome-scale metabolic model of an organism or community that the file does not name: 25 reactions and 2 genes.

- H2O + NADP + 2,5-Dioxopentanoate <=> 2 H+ + 2-Oxoglutarate + NADPH in the cytosol. 2,5-dioxopentanoate:NADP+ 5-oxidoreductase (EC 1.2.1.3, 1.1.1.70), encoded by KMAKEL_18435 or KMAKEL_18440.
- H2O + NAD + Acetaldehyde => 2 H+ + NADH + Acetate in the cytosol. Acetaldehyde:NAD+ oxidoreductase (EC 1.2.1.3, 1.1.1.70), encoded by KMAKEL_18435 or KMAKEL_18440.
- 2 H+ + NADH + beta-Alanine <=> H2O + NAD + 3-Aminopropanal in the cytosol. 3-aminopropanal:NAD+ oxidoreductase (EC 1.2.1.3, 1.1.1.70), encoded by KMAKEL_18435 or KMAKEL_18440.
- H2O + NAD + D-Glyceraldehyde => 2 H+ + NADH + Glycerate in the cytosol. D-Glyceraldehyde:NAD+ oxidoreductase (EC 1.2.1.3, 1.1.1.70), encoded by KMAKEL_18435 or KMAKEL_18440.
- H2O + NADP + 4-Aminobutanal => 2 H+ + NADPH + GABA in the cytosol. 4-Aminobutyraldehyde:NAD+ oxidoreductase (EC 1.2.1.3, 1.1.1.70), encoded by KMAKEL_18435 or KMAKEL_18440.
- H2O + NAD + 4-Aminobutanal => 2 H+ + NADH + GABA in the cytosol. 4-aminobutanal:NAD+ 1-oxidoreductase (EC 1.2.1.3, 1.1.1.70), encoded by KMAKEL_18435 or KMAKEL_18440.
- H2O + NAD + Indoleacetaldehyde <=> 2 H+ + NADH + Indoleacetate in the cytosol. Indole-3-acetaldehyde:NAD+ oxidoreductase (EC 1.2.1.3, 1.1.1.70), encoded by KMAKEL_18435 or KMAKEL_18440.
- H2O + NAD + 2-Propyn-1-al <=> 2 H+ + NADH + Propynoate in the cytosol. 2-Propyn-1-al:NAD+ oxidoreductase (EC 1.2.1.3, 1.1.1.70), encoded by KMAKEL_18435 or KMAKEL_18440.
- 2 H2O + NAD + Glucurone => 3 H+ + NADH + D-Glucarate in the cytosol. D-Glucuronolactone:NAD+ oxidoreductase (EC 1.2.1.3, 1.1.1.70), encoded by KMAKEL_18435 or KMAKEL_18440.
- H2O + NAD + 4-Trimethylammoniobutanal <=> 2 H+ + NADH + gamma-butyrobetaine in the cytosol. 4-Trimethylammoniobutanal:NAD+ 1-oxidoreductase (EC 1.2.1.3, 1.1.1.70), encoded by KMAKEL_18435 or KMAKEL_18440.
- H2O + NAD + Protocatechuatealdehyde <=> 2 H+ + NADH + Homoprotocatechuate in the cytosol. 3,4-Dihydroxyphenylacetaldehyde:NAD+ oxidoreductase (EC 1.2.1.3, 1.1.1.70), encoded by KMAKEL_18435 or KMAKEL_18440.
- H2O + NAD + 3-Oxo-2-methylpropanoate <=> 2 H+ + NADH + Methylmalonate in the cytosol. (S)-Methylmalonate semialdehyde:NAD+ oxidoreductase (EC 1.2.1.3, 1.1.1.70), encoded by KMAKEL_18435 or KMAKEL_18440.
- H2O + NAD + Imidazole acetaldehyde <=> 2 H+ + NADH + 4-Imidazoleacetate in the cytosol. Imidazole acetaldehyde:NAD+ oxidoreductase (EC 1.2.1.3, 1.1.1.70), encoded by KMAKEL_18435 or KMAKEL_18440.
- H2O + NAD + 3alpha,7alpha-Dihydroxy-5beta-cholestan-26-al <=> 2 H+ + NADH + 3alpha,7alpha-Dihydroxy-5beta-cholestanate in the cytosol. 3alpha,7alpha-Dihydroxy-5beta-cholestan-26-al:NAD+ oxidoreductase (EC 1.2.1.3, 1.1.1.70), encoded by KMAKEL_18435 or KMAKEL_18440.
- H2O + NAD + 3,4-Dihydroxymandelaldehyde <=> 2 H+ + NADH + Dihydroxymandelic acid in the cytosol. 3,4-Dihydroxymandelaldehyde:NAD+ oxidoreductase (EC 1.2.1.3, 1.1.1.70), encoded by KMAKEL_18435 or KMAKEL_18440.
- H2O + NAD + 3-Methoxy-4-hydroxyphenylglycolaldehyde <=> 2 H+ + NADH + Vanillylmandelic acid in the cytosol. 3-Methoxy-4-hydroxyphenylglycolaldehyde:NAD+ oxidoreductase (EC 1.2.1.3, 1.1.1.70), encoded by KMAKEL_18435 or KMAKEL_18440.
- H2O + NAD + 5-Hydroxyindoleacetaldehyde <=> 2 H+ + NADH + 5-Hydroxyindoleacetate in the cytosol. 5-Hydroxyindoleacetaldehyde:NAD+ oxidoreductase (EC 1.2.1.3, 1.1.1.70), encoded by KMAKEL_18435 or KMAKEL_18440.
- H2O + NAD + N4-Acetylaminobutanal <=> 2 H+ + NADH + 4-Acetamidobutanoate in the cytosol. N4-Acetylaminobutanal:NAD+ oxidoreductase (EC 1.2.1.3, 1.1.1.70), encoded by KMAKEL_18435 or KMAKEL_18440.
- H2O + NAD + 2-Chloroethanal <=> 2 H+ + NADH + Chloroacetic acid in the cytosol. Chloroacetaldehyde:NAD+ oxidoreductase (EC 1.2.1.3, 1.1.1.70), encoded by KMAKEL_18435 or KMAKEL_18440.
- H2O + NAD + Perillaldehyde <=> 2 H+ + NADH + Perillic acid in the cytosol. Aldehyde:NAD+ oxidoreductase (EC 1.2.1.3, 1.1.1.70), encoded by KMAKEL_18435 or KMAKEL_18440.
- H2O + NAD + octanal <=> 2 H+ + NADH + octanoate in the cytosol. 1-octanal dehydrogenase (NAD+) (EC 1.2.1.3, 1.1.1.70), encoded by KMAKEL_18435 or KMAKEL_18440.
- H2O + NAD + 1-Octanal <=> 2 H+ + NADH + octanoate in the cytosol. fatty aldehyde dehydrogenase (EC 1.2.1.3, 1.1.1.70), encoded by KMAKEL_18435 or KMAKEL_18440.
- H2O + NADP + Acetaldehyde => 2 H+ + NADPH + Acetate in the cytosol. aldehyde dehydrogenase, putative / antiquitin, putative (EC 1.2.1.3, 1.1.1.70), encoded by KMAKEL_18435 or KMAKEL_18440.
- H2O + NAD + 3-Butyn-1-al <=> 2 H+ + NADH + 3-Butynoate in the cytosol. 3-Butyn-1-al:NAD+ oxidoreductase (EC 1.2.1.3, 1.1.1.70), encoded by KMAKEL_18435 or KMAKEL_18440.
- H2O + NAD + 2-Oxopropanal => Pyruvate + 2 H+ + NADH in the cytosol. ALDEHYDE DEHYDROGENASE (EC 1.2.1.3, 1.1.1.70), encoded by KMAKEL_18435 or KMAKEL_18440.

Subsystem: putrescine degradation III